Fructose and mannose metabolism in Lactiplantibacillus paraplantarum
Subsystem of Lactobacillus paraplantarum strain CRL 1905 (Tjmoutinho/Lactobacillus), a genome-scale metabolic model of Lactiplantibacillus paraplantarum. It holds 7 reactions and 7 genes.
The model file names no subsystems; reactions are grouped by the subsystem or pathway that their identifiers have in BiGG, VMH, KEGG or MetaCyc, so a group may be only a fragment of its pathway.

1. ATP:D-glyceraldehyde 3-phosphotransferase, EC 2.7.1.28
   ATP + D-Glyceraldehyde ⇌ ADP + H+ + Glyceraldehyde3-phosphate  (cytosol)
   Genes: 60520_._4_._peg_._656

2. ATP:D-fructose-1-phosphate 6-phosphotransferase, EC 2.7.1.56
   ATP + D-fructose-1-phosphate ⇌ ADP + H+ + D-fructose-1,6-bisphosphate  (cytosol)
   Genes: 60520_._4_._peg_._84

3. D-sorbitol-6-phosphate:NAD 2-oxidoreductase, EC 1.1.1.140
   NAD + Sorbitol 6-phosphate ⇌ NADH + H+ + D-fructose-6-phosphate  (cytosol)
   Genes: 60520_._4_._peg_._475 or 60520_._4_._peg_._475

4. ATP:6-deoxy-L-galactose 1-phosphotransferase, EC 2.7.1.52
   ATP + L-Fucose ⇌ ADP + H+ + L-Fucose 1-phosphate  (cytosol)
   Genes: 60520_._4_._peg_._84

5. L-Rhamnose ketol-isomerase, EC 5.3.1.14
   L-Rhamnose ⇌ L-Rhamnulose  (cytosol)
   Genes: 60520_._4_._peg_._1095 or 60520_._4_._peg_._1095

6. ATP:L-rhamnulose 1-phosphotransferase, EC 2.7.1.5
   ATP + L-Rhamnulose ⇌ ADP + H+ + L-Rhamnulose 1-phosphate  (cytosol)
   Genes: 60520_._4_._peg_._1097

7. L-Rhamnulose-1-phosphate lactaldehyde-lyase, EC 4.1.2.19
   L-Rhamnulose 1-phosphate ⇌ Glycerone-phosphate + L-Lactaldehyde  (cytosol)
   Genes: 60520_._4_._peg_._1094 or 60520_._4_._peg_._1056